One subsystem of Model Exported from COBRA Toolbox (hongzhonglu/yeast_GEM_multi_omics_analysis), a genome-scale metabolic model of Saccharomyces cerevisiae S288C: 9 reactions and 21 genes.

1. 1,3-beta-glucan synthase
   UDP-D-glucose → (1->3)-beta-D-glucan + H+ + UDP  (cytoplasm)
   Genes: (RHO1 [YPR165W] and FKS1 [YLR342W]) or (RHO1 [YPR165W] and GSC2 [YGR032W]) or (RHO1 [YPR165W] and FKS3 [YMR306W])
   Note: MetaNetX ID curated (PR #220)

2. 1,6-beta-glucan synthase
   UDP-D-glucose → (1->6)-beta-D-glucan + H+ + UDP  (cytoplasm)
   Genes: SKN1 [YGR143W] or KRE6 [YPR159W]

3. alpha,alpha-trehalose-phosphate synthase (UDP-forming)
   D-glucose 6-phosphate + UDP-D-glucose → alpha,alpha-trehalose 6-phosphate + H+ + UDP  (cytoplasm)
   Genes: (TPS1 [YBR126C] and TPS2 [YDR074W] and TSL1 [YML100W]) or (TPS1 [YBR126C] and TPS2 [YDR074W] and TPS3 [YMR261C])
   Note: MetaNetX ID curated (PR #220)

4. trehalose-phosphatase
   alpha,alpha-trehalose 6-phosphate + H2O → phosphate + trehalose  (cytoplasm)
   Genes: (TPS1 [YBR126C] and TPS2 [YDR074W] and TSL1 [YML100W]) or (TPS1 [YBR126C] and TPS2 [YDR074W] and TPS3 [YMR261C])

5. alpha,alpha-trehalase
   H2O + trehalose → 2 D-glucose  (cytoplasm)
   Genes: NTH1 [YDR001C]

6. exo-1,3-beta-glucan glucohydrase
   (1->3)-beta-D-glucan + H2O → D-glucose  (cytoplasm)
   Genes: EXG2 [YDR261C] or BGL2 [YGR282C] or EXG1 [YLR300W] or DSE4 [YNR067C] or SPR1 [YOR190W]

7. glucan 1,4-alpha-glucosidase, vacuole
   glycogen + H2O → D-glucose  (cytoplasm)
   Genes: SGA1 [YIL099W]

8. glycogen (starch) synthase
   UDP-D-glucose → glycogen + H+ + UDP  (cytoplasm)
   Genes: (GSY1 [YFR015C] and GLG2 [YJL137C]) or (GSY1 [YFR015C] and GLG1 [YKR058W]) or (GLG2 [YJL137C] and GSY2 [YLR258W]) or (GLG1 [YKR058W] and GSY2 [YLR258W])
   Note: MetaNetX ID curated (PR #220) | model.S(610,399) curated (PR #222)

9. alpha-glucosidase
   H2O + 6-O-alpha-D-glucopyranosyl-D-fructofuranose → D-fructose + D-glucose  (cytoplasm)

Subsystem: Starch and sucrose metabolism